One subsystem of AGORA2 Enterococcus faecalis Com 6, a genome-scale metabolic model of Enterococcus faecalis Com 6, version 2.01: 6 reactions and 7 genes.

1. L-arabinitol:NADP oxidoreductase, EC 1.1.1.21
   L-arabinitol + Nicotinamide adenine dinucleotide phosphate ⇌ L-arabinose + proton + Nicotinamide adenine dinucleotide phosphate - reduced  (cytosol)
   Genes: UE7_RS08180 or UE7_RS05315

2. D-mannonate hydrolyase, EC 4.2.1.8
   D-Mannonate → 2-Dehydro-3-deoxy-D-gluconate + Water  (cytosol)
   Genes: UE7_RS16030

3. 2-dehydro-3-deoxygluconokinase, EC 2.7.1.178, 2.7.1.45
   2-Dehydro-3-deoxy-D-gluconate + ATP → 2-Dehydro-3-deoxy-D-gluconate 6-phosphate + ADP + proton  (cytosol)
   Genes: UE7_RS05030

4. L-ribulose-5-phosphate 3-epimerase, EC 5.1.3.22, 5.-.-.-
   L-Ribulose 5-phosphate ⇌ L-Xylulose 5-phosphate  (cytosol)
   Genes: 1158634.3.2514_38.peg

5. L-ribulose-phosphate 4-epimerase, EC 5.1.3.4
   L-Ribulose 5-phosphate ⇌ D-xylulose 5-phosphate(2-)  (cytosol)
   Genes: UE7_RS08150

6. Rhamnulokinase, EC 2.7.1.5
   ATP + L-xylulose ⇌ ADP + proton + L-Xylulose 1-phosphate  (cytosol)
   Genes: UE7_RS05070

Genes: UE7_RS08180, UE7_RS05315, UE7_RS05030, UE7_RS16030, 1158634.3.2514_38.peg, UE7_RS08150, UE7_RS05070

Subsystem: Pentose and glucuronate interconversions